Biosynthesis of cofactors - Pyrococcus sp. ST04
KEGG pathway pys01240
Organism: Pyrococcus sp. ST04 (Prokaryotes > Archaea > Methanobacteriota > Pyrococcus)
Derived from the reference map by orthology, which does not show that the pathway is active here.
Class: Pathway map

## Coenzyme A biosynthesis, archaea, 2-oxoisovalerate => 4-phosphopantoate => CoA (module M00914, complete in this genome)
Step 1: 3-Methyl-2-oxobutanoic acid => 2-Dehydropantoate. 5,10-Methylenetetrahydrofolate + 3-Methyl-2-oxobutanoic acid + H2O <=> Tetrahydrofolate + 2-Dehydropantoate (R01226, EC 2.1.2.11). Catalysed by 3-methyl-2-oxobutanoate hydroxymethyltransferase: Py04_0962.
Step 2: 2-Dehydropantoate => (R)-Pantoate. (R)-Pantoate + NADP+ <=> 2-Dehydropantoate + NADPH + H+ (R02472, EC 1.1.1.169). Catalysed by 2-dehydropantoate 2-reductase: Py04_1355.
Step 3: (R)-Pantoate => (R)-4-Phosphopantoate. ATP + (R)-Pantoate <=> ADP + (R)-4-Phosphopantoate (R09378, EC 2.7.1.169). Catalysed by pantoate kinase: Py04_1757.
Step 4: (R)-4-Phosphopantoate => D-4'-Phosphopantothenate. ATP + (R)-4-Phosphopantoate + beta-Alanine <=> AMP + Diphosphate + D-4'-Phosphopantothenate (R09379, EC 6.3.2.36). Catalysed by 4-phosphopantoate---beta-alanine ligase: Py04_1364.
Step 5: D-4'-Phosphopantothenate => (R)-4'-Phosphopantothenoyl-L-cysteine. CTP + D-4'-Phosphopantothenate + L-Cysteine <=> CMP + Diphosphate + (R)-4'-Phosphopantothenoyl-L-cysteine (R04231, EC 6.3.2.5). Catalysed by phosphopantothenoylcysteine decarboxylase / phosphopantothenate---cysteine ligase: Py04_1308.
Step 6: (R)-4'-Phosphopantothenoyl-L-cysteine => Pantetheine 4'-phosphate. (R)-4'-Phosphopantothenoyl-L-cysteine <=> Pantetheine 4'-phosphate + CO2 (R03269, EC 4.1.1.36). Catalysed by phosphopantothenoylcysteine decarboxylase / phosphopantothenate---cysteine ligase: Py04_1308.
Step 7: Pantetheine 4'-phosphate => Dephospho-CoA. ATP + Pantetheine 4'-phosphate <=> Diphosphate + Dephospho-CoA (R03035, EC 2.7.7.3). Catalysed by pantetheine-phosphate adenylyltransferase: Py04_0773.
Step 8: Dephospho-CoA => CoA. GTP + Dephospho-CoA <=> GDP + CoA (R12608, EC 2.7.1.237). Catalysed by GTP-dependent dephospho-CoA kinase: Py04_0405.

## De novo pyrimidine biosynthesis, glutamine (+ PRPP) => UMP (module M00051, complete in this genome)
Step 1: L-Glutamine => Carbamoyl phosphate. 2 ATP + L-Glutamine + HCO3- + H2O <=> 2 ADP + Orthophosphate + L-Glutamate + Carbamoyl phosphate (R00575, EC 6.3.5.5). Catalysed by carbamoyl-phosphate synthase large subunit: Py04_1601; carbamoyl-phosphate synthase small subunit: Py04_1602.
Step 2: Carbamoyl phosphate => N-Carbamoyl-L-aspartate. Carbamoyl phosphate + L-Aspartate <=> Orthophosphate + N-Carbamoyl-L-aspartate (R01397, EC 2.1.3.2). Catalysed by aspartate carbamoyltransferase catalytic subunit: Py04_0743; aspartate carbamoyltransferase regulatory subunit: Py04_0742.
Step 3: N-Carbamoyl-L-aspartate => (S)-Dihydroorotate. (S)-Dihydroorotate + H2O <=> N-Carbamoyl-L-aspartate (R01993, EC 3.5.2.3). Catalysed by dihydroorotase: Py04_0343.
Step 4: (S)-Dihydroorotate => Orotate. (S)-Dihydroorotate + NAD+ <=> Orotate + H+ + NADH (R01869, EC 1.3.1.14). Catalysed by dihydroorotate dehydrogenase electron transfer subunit: Py04_0342; dihydroorotate dehydrogenase (NAD+) catalytic subunit: Py04_1409.
Step 5: Orotate + 5-Phospho-alpha-D-ribose 1-diphosphate => Orotidine 5'-phosphate. Orotidine 5'-phosphate + Diphosphate <=> Orotate + 5-Phospho-alpha-D-ribose 1-diphosphate (R01870, EC 2.4.2.10). Catalysed by orotate phosphoribosyltransferase: Py04_0951.
Step 6: Orotidine 5'-phosphate => UMP. Orotidine 5'-phosphate <=> UMP + CO2 (R00965, EC 4.1.1.23). Catalysed by orotidine-5'-phosphate decarboxylase: Py04_0734.

## Pyrimidine ribonucleotide biosynthesis, UMP => UDP/UTP,CDP/CTP (module M00052, complete in this genome)
Step 1: UMP <=> UDP. ATP + UMP <=> ADP + UDP (R00158, EC 2.7.4.22). Catalysed by uridylate kinase: Py04_1344.
Step 2: UDP <=> UTP. ATP + UDP <=> ADP + UTP (R00156, EC 2.7.4.6). Catalysed by nucleoside-diphosphate kinase: Py04_0843.
Step 3: UTP => CTP. ATP + UTP + Ammonia <=> ADP + Orthophosphate + CTP (R00571, EC 6.3.4.2). Catalysed by CTP synthase: Py04_1721. Alternatively: ATP + UTP + L-Glutamine + H2O <=> ADP + Orthophosphate + CTP + L-Glutamate (R00573, EC 6.3.4.2). Catalysed by CTP synthase: Py04_1721.
Step 4: CTP <=> CDP. ATP + CDP <=> ADP + CTP (R00570, EC 2.7.4.6). Catalysed by nucleoside-diphosphate kinase: Py04_0843.

## Molybdenum cofactor biosynthesis, GTP => molybdenum cofactor (module M00880, complete in this genome)
Step 1: GTP => (8S)-3',8-Cyclo-7,8-dihydroguanosine 5'-triphosphate. GTP + S-Adenosyl-L-methionine + Reduced acceptor <=> (8S)-3',8-Cyclo-7,8-dihydroguanosine 5'-triphosphate + 5'-Deoxyadenosine + L-Methionine + Acceptor (R09394, EC 4.1.99.22). Catalysed by GTP 3',8-cyclase: Py04_0245.
Step 2: (8S)-3',8-Cyclo-7,8-dihydroguanosine 5'-triphosphate => Precursor Z. (8S)-3',8-Cyclo-7,8-dihydroguanosine 5'-triphosphate + H2O <=> Precursor Z + Diphosphate (R11372, EC 4.6.1.17). Catalysed by cyclic pyranopterin monophosphate synthase: Py04_1737.
Step 3: Precursor Z => Molybdopterin. Precursor Z + 2 Thiocarboxy-[sulfur-carrier protein] <=> Molybdopterin + 2 Sulfur-carrier protein (R09395, EC 2.8.1.12). Catalysed by molybdopterin synthase catalytic subunit: Py04_0255.
Step 4: Molybdopterin => Adenylated molybdopterin. ATP + Molybdopterin <=> Diphosphate + Adenylated molybdopterin (R09726, EC 2.7.7.75). Catalysed by molybdopterin adenylyltransferase: Py04_0565.
Step 5: Adenylated molybdopterin => Molybdoenzyme molybdenum cofactor. Adenylated molybdopterin + Molybdate <=> Molybdoenzyme molybdenum cofactor + AMP + H2O (R09735, EC 2.10.1.1). Catalysed by molybdopterin molybdotransferase: Py04_1042, Py04_1538.

## Adenine ribonucleotide biosynthesis, IMP => ADP,ATP (module M00049, complete in this genome)
Step 1: IMP => N6-(1,2-Dicarboxyethyl)-AMP. GTP + IMP + L-Aspartate <=> GDP + Orthophosphate + N6-(1,2-Dicarboxyethyl)-AMP (R01135, EC 6.3.4.4). Catalysed by adenylosuccinate synthase: Py04_0626.
Step 2: N6-(1,2-Dicarboxyethyl)-AMP => AMP. N6-(1,2-Dicarboxyethyl)-AMP <=> Fumarate + AMP (R01083, EC 4.3.2.2). Catalysed by adenylosuccinate lyase: Py04_0766.
Step 3: AMP => ADP. ATP + AMP <=> 2 ADP (R00127, EC 2.7.4.3). Catalysed by adenylate kinase: Py04_1169, Py04_1682; adenylate kinase: Py04_0813.
Step 4: ADP => ATP. ATP + NDP <=> ADP + Nucleoside triphosphate (R00331, EC 2.7.4.6). Catalysed by nucleoside-diphosphate kinase: Py04_0843.

## Cobalamin biosynthesis, cobyrinate a,c-diamide => cobalamin (module M00122, partly present)
Step 1: Cob(II)yrinate a,c diamide => Adenosyl cobyrinate a,c diamide. 2 ATP + 2 Cob(II)yrinate a,c diamide + [Reduced NADPH---hemoprotein reductase] <=> 2 Triphosphate + 2 Adenosyl cobyrinate a,c diamide + [Oxidized NADPH---hemoprotein reductase] (R12184, EC 2.5.1.17). Catalysed by cob(I)alamin adenosyltransferase: Py04_1090; cob(I)alamin adenosyltransferase: Py04_0150.
Step 2: Adenosyl cobyrinate a,c diamide => Adenosyl cobyrinate hexaamide. Adenosyl cobyrinate a,c diamide + 4 L-Glutamine + 4 ATP + 4 H2O <=> Adenosyl cobyrinate hexaamide + 4 L-Glutamate + 4 Orthophosphate + 4 ADP (R05225, EC 6.3.5.10). Catalysed by adenosylcobyric acid synthase: Py04_0447.
Step 3: Adenosyl cobyrinate hexaamide => Adenosyl cobinamide. ATP + Adenosyl cobyrinate hexaamide + (R)-1-Aminopropan-2-ol <=> ADP + Orthophosphate + Adenosyl cobinamide (R07302, EC 6.3.1.10). Catalysed by adenosylcobinamide-phosphate synthase: Py04_0446.
Step 4: Adenosyl cobinamide => Adenosyl cobinamide phosphate. Reaction R05221 or R06558. No gene is listed for this step.
- Alternative to steps 3-4: Adenosyl cobyrinate hexaamide => Adenosyl cobinamide phosphate. Adenosyl cobyrinate hexaamide + D-1-Aminopropan-2-ol O-phosphate + ATP <=> Adenosyl cobinamide phosphate + ADP + Orthophosphate (R06529, EC 6.3.1.10). Catalysed by adenosylcobinamide-phosphate synthase: Py04_0446.
Step 5: Adenosyl cobinamide phosphate => Adenosine-GDP-cobinamide. Reaction R05222. No gene is listed for this step.
Step 6: New starting compound: Dimethylbenzimidazole => N1-(5-Phospho-alpha-D-ribosyl)-5,6-dimethylbenzimidazole. Reaction R04148. No gene is listed for this step.
Step 7: N1-(5-Phospho-alpha-D-ribosyl)-5,6-dimethylbenzimidazole => alpha-Ribazole. Reaction R04594. No gene is listed for this step.
Step 8: Adenosine-GDP-cobinamide + alpha-Ribazole => Cobamide coenzyme. Cobamide coenzyme + GMP <=> Adenosine-GDP-cobinamide + alpha-Ribazole (R05223, EC 2.7.8.26). Catalysed by adenosylcobinamide-GDP ribazoletransferase: Py04_0451.

## NAD biosynthesis, aspartate => quinolinate => NAD (module M00115, partly present)
Step 1: L-Aspartate => Iminoaspartate. L-Aspartate + Oxygen <=> Iminoaspartate + Hydrogen peroxide (R00481, EC 1.4.3.16). Catalysed by L-aspartate oxidase: Py04_0073.
Step 2: Iminoaspartate => Quinolinate. Quinolinate + 2 H2O + Orthophosphate <=> Iminoaspartate + Glycerone phosphate (R04292, EC 2.5.1.72). Catalysed by quinolinate synthase: Py04_0072.
Step 3: Quinolinate => Nicotinate D-ribonucleotide. Nicotinate D-ribonucleotide + Diphosphate + CO2 <=> Quinolinate + 5-Phospho-alpha-D-ribose 1-diphosphate (R03348, EC 2.4.2.19). Catalysed by nicotinate-nucleotide pyrophosphorylase (carboxylating): Py04_0071.
Step 4: Nicotinate D-ribonucleotide => Deamino-NAD+. Reaction R03005. No gene is listed for this step.
Step 5: Deamino-NAD+ => NAD+. ATP + Deamino-NAD+ + Ammonia <=> AMP + Diphosphate + NAD+ (R00189, EC 6.3.1.5). Catalysed by NAD+ synthase: Py04_0253.

## Thiamine biosynthesis, archaea, AIR (+ NAD+) => TMP/TPP (module M00896, partly present)
Step 1: Glycine + NAD+ => ADP-5-ethyl-4-methylthiazole-2-carboxylate. NAD+ + Glycine + Hydrogen sulfide <=> Nicotinamide + ADP-5-ethyl-4-methylthiazole-2-carboxylate + 3 H2O (R12026, EC 2.4.2.59). Catalysed by sulfide-dependent adenosine diphosphate thiazole synthase: Py04_1231.
Step 2: ADP-5-ethyl-4-methylthiazole-2-carboxylate => 2-(2-Carboxy-4-methylthiazol-5-yl)ethyl phosphate. Reaction R10711. No gene is listed for this step.
Step 3: New starting compound: Aminoimidazole ribotide => 4-Amino-2-methyl-5-(phosphooxymethyl)pyrimidine. Reaction R03472. No gene is listed for this step.
Step 4: 4-Amino-2-methyl-5-(phosphooxymethyl)pyrimidine => 4-Amino-5-hydroxymethyl-2-methylpyrimidine diphosphate. ATP + 4-Amino-2-methyl-5-(phosphooxymethyl)pyrimidine <=> ADP + 4-Amino-5-hydroxymethyl-2-methylpyrimidine diphosphate (R04509, EC 2.7.4.7). Catalysed by hydroxymethylpyrimidine kinase / phosphomethylpyrimidine kinase / thiamine-phosphate diphosphorylase: Py04_0935.
Step 5: 4-Amino-5-hydroxymethyl-2-methylpyrimidine diphosphate + 2-(2-Carboxy-4-methylthiazol-5-yl)ethyl phosphate => Thiamin monophosphate. 4-Amino-5-hydroxymethyl-2-methylpyrimidine diphosphate + 2-(2-Carboxy-4-methylthiazol-5-yl)ethyl phosphate <=> Thiamin monophosphate + Diphosphate + CO2 (R10712, EC 2.5.1.3). Catalysed by thiamine-phosphate pyrophosphorylase: Py04_0936; hydroxymethylpyrimidine kinase / phosphomethylpyrimidine kinase / thiamine-phosphate diphosphorylase: Py04_0935.
Step 6: Thiamin monophosphate => Thiamin diphosphate. ATP + Thiamin monophosphate <=> ADP + Thiamin diphosphate (R00617, EC 2.7.4.16). Catalysed by thiamine-monophosphate kinase: Py04_1764.

## Further reactions
- L-Glutamate => L-Glutamyl-tRNA(Glu). tRNA(Glu) + L-Glutamate + ATP <=> L-Glutamyl-tRNA(Glu) + Diphosphate + AMP (R05578, EC 6.1.1.17). Catalysed by glutamyl-tRNA synthetase: Py04_1579.
- Protoporphyrinogen IX => Protoporphyrin. Protoporphyrinogen IX + 3 Quinone <=> Protoporphyrin + 3 Hydroquinone (R09489, EC 1.3.5.3). Catalysed by menaquinone-dependent protoporphyrinogen oxidase: Py04_0006.
- 3-Ketoglutaryl-[acp] methyl ester => 3-Hydroxyglutaryl-[acp] methyl ester. 3-Ketoglutaryl-[acp] methyl ester + NADPH + H+ <=> 3-Hydroxyglutaryl-[acp] methyl ester + NADP+ (R10116, EC 1.1.1.100). Catalysed by 3-oxoacyl-[acyl-carrier protein] reductase: Py04_0301.
- 3-Ketopimeloyl-[acp] methyl ester => 3-Hydroxypimeloyl-[acp] methyl ester. 3-Ketopimeloyl-[acp] methyl ester + NADPH + H+ <=> 3-Hydroxypimeloyl-[acp] methyl ester + NADP+ (R10120, EC 1.1.1.100). Catalysed by 3-oxoacyl-[acyl-carrier protein] reductase: Py04_0301.
- Adenylyl-[sulfur-carrier protein] => Thiocarboxy-[sulfur-carrier protein]. [Enzyme]-S-sulfanylcysteine + Adenylyl-[sulfur-carrier protein] + Reduced acceptor <=> AMP + Thiocarboxy-[sulfur-carrier protein] + [Enzyme]-cysteine + Acceptor (R07461, EC 2.8.1.4). Catalysed by tRNA uracil 4-sulfurtransferase: Py04_1270, Py04_1717.
- 4-Hydroxy-3-polyprenylbenzoate => 2-Polyprenylphenol. 2-Polyprenylphenol + CO2 <=> 4-Hydroxy-3-polyprenylbenzoate (R04985, EC 4.1.1.98). Catalysed by flavin prenyltransferase: Py04_1048.
- D-Mannose 1-phosphate => GDP-mannose. GTP + D-Mannose 1-phosphate <=> Diphosphate + GDP-mannose (R00885, EC 2.7.7.13). Catalysed by mannose-1-phosphate guanylyltransferase: Py04_0870, Py04_1589.
- D-Glucose 1-phosphate => UDP-glucose. UTP + D-Glucose 1-phosphate <=> Diphosphate + UDP-glucose (R00289, EC 2.7.7.9). Catalysed by UTP--glucose-1-phosphate uridylyltransferase: Py04_0484.
- UDP-glucose => UDP-glucuronate. UDP-glucose + H2O + 2 NAD+ <=> UDP-glucuronate + 2 NADH + 2 H+ (R00286, EC 1.1.1.22). Catalysed by UDPglucose 6-dehydrogenase: Py04_0485.
- L-Tyrosine => Tyramine. L-Tyrosine <=> Tyramine + CO2 (R00736, EC 4.1.1.25). Catalysed by tyrosine decarboxylase / aspartate 1-decarboxylase: Py04_1152.
- L-Aspartate => beta-Alanine. L-Aspartate <=> beta-Alanine + CO2 (R00489, EC 4.1.1.11). Catalysed by tyrosine decarboxylase / aspartate 1-decarboxylase: Py04_1152.
- Dephospho-CoA => CoA. ATP + Dephospho-CoA <=> ADP + CoA (R00130, EC 2.7.1.24). Catalysed by dephospho-CoA kinase: Py04_0560.
- Tetrahydrofolate => 5,10-Methylenetetrahydrofolate. 5,10-Methylenetetrahydrofolate + Glycine + H2O <=> Tetrahydrofolate + L-Serine (R00945, EC 2.1.2.1). Catalysed by glycine hydroxymethyltransferase: Py04_1543.
- 12,18-Didecarboxysiroheme <=> Fe-coproporphyrin III (R12001). Catalysed by Fe-coproporphyrin III synthase: Py04_1045.
- D-Ribose 5-phosphate + D-Glyceraldehyde 3-phosphate + L-Glutamine => Pyridoxal phosphate. D-Ribose 5-phosphate + D-Glyceraldehyde 3-phosphate + L-Glutamine <=> Pyridoxal phosphate + L-Glutamate + 3 H2O + Orthophosphate (R10089, EC 4.3.3.6). Catalysed by pyridoxal 5'-phosphate synthase pdxS subunit: Py04_1232; pyridoxal 5'-phosphate synthase pdxT subunit: Py04_1233.
- 7,8-Dihydroneopterin 3'-triphosphate => 6-Pyruvoyltetrahydropterin. 7,8-Dihydroneopterin 3'-triphosphate <=> 6-Pyruvoyltetrahydropterin + Triphosphate (R04286, EC 4.2.3.12). Catalysed by 6-pyruvoyltetrahydropterin/6-carboxytetrahydropterin synthase: Py04_0375.
- 4-Methyl-5-(2-phosphooxyethyl)thiazole + 4-Amino-5-hydroxymethyl-2-methylpyrimidine diphosphate => Thiamin monophosphate. 4-Amino-5-hydroxymethyl-2-methylpyrimidine diphosphate + 4-Methyl-5-(2-phosphooxyethyl)thiazole <=> Diphosphate + Thiamin monophosphate (R03223, EC 2.5.1.3). Catalysed by thiamine-phosphate pyrophosphorylase: Py04_0936; hydroxymethylpyrimidine kinase / phosphomethylpyrimidine kinase / thiamine-phosphate diphosphorylase: Py04_0935.
- NAD+ => NADP+. ATP + NAD+ <=> ADP + NADP+ (R00104, EC 2.7.1.23). Catalysed by NAD+ kinase: Py04_0785.
- 6-Hydroxymethyl-7,8-dihydropterin diphosphate => N-[(7,8-Dihydropterin-6-yl)methyl]-4-(beta-D-ribofuranosyl)aniline 5'-phosphate. 6-Hydroxymethyl-7,8-dihydropterin diphosphate + 4-(beta-D-Ribofuranosyl)aniline 5'-phosphate <=> N-[(7,8-Dihydropterin-6-yl)methyl]-4-(beta-D-ribofuranosyl)aniline 5'-phosphate + Diphosphate (R10339, EC 2.5.1.105). Catalysed by 7,8-dihydropterin-6-yl-methyl-4-(beta-D-ribofuranosyl)aminobenzene 5'-phosphate synthase: Py04_1198, Py04_1205.
- Thiamine => 5-(2-Hydroxyethyl)-4-methylthiazole + 4-Amino-5-hydroxymethyl-2-methylpyrimidine. Thiamine + H2O <=> 4-Amino-5-hydroxymethyl-2-methylpyrimidine + 5-(2-Hydroxyethyl)-4-methylthiazole + H+ (R02133, EC 3.5.99.2). Catalysed by thiaminase (transcriptional activator TenA): Py04_0940.
- 4-Amino-5-hydroxymethyl-2-methylpyrimidine => 4-Amino-2-methyl-5-(phosphooxymethyl)pyrimidine. ATP + 4-Amino-5-hydroxymethyl-2-methylpyrimidine <=> ADP + 4-Amino-2-methyl-5-(phosphooxymethyl)pyrimidine (R03471, EC 2.7.1.49). Catalysed by hydroxymethylpyrimidine kinase / phosphomethylpyrimidine kinase / thiamine-phosphate diphosphorylase: Py04_0935.
- 5-(2-Hydroxyethyl)-4-methylthiazole => 4-Methyl-5-(2-phosphooxyethyl)thiazole. ATP + 5-(2-Hydroxyethyl)-4-methylthiazole <=> ADP + 4-Methyl-5-(2-phosphooxyethyl)thiazole (R04448, EC 2.7.1.50). Catalysed by hydroxyethylthiazole kinase: Py04_0937.
- L-Methionine => S-Adenosyl-L-methionine. Orthophosphate + Diphosphate + S-Adenosyl-L-methionine <=> ATP + L-Methionine + H2O (R00177, EC 2.5.1.6). Catalysed by S-adenosylmethionine synthetase: Py04_1751.
- Nicotinamide => Nicotinate. Nicotinamide + H2O <=> Nicotinate + Ammonia (R01268, EC 3.5.1.19). Catalysed by nicotinamidase/pyrazinamidase: Py04_0787.
- Nicotinate => Nicotinate D-ribonucleotide. Nicotinate D-ribonucleotide + Diphosphate + ADP + Orthophosphate <=> Nicotinate + 5-Phospho-alpha-D-ribose 1-diphosphate + ATP + H2O + H+ (R01724, EC 6.3.4.21). Catalysed by nicotinate phosphoribosyltransferase: Py04_0007.
- Cob(I)alamin => Cobamide coenzyme. ATP + Cob(I)alamin <=> Triphosphate + Cobamide coenzyme (R01492, EC 2.5.1.17). Catalysed by cob(I)alamin adenosyltransferase: Py04_1090; cob(I)alamin adenosyltransferase: Py04_0150.
- Octanoic acid => [Lipoyl-carrier protein E2]-N6-octanoyl-L-lysine. ATP + Octanoic acid + Lipoyl-carrier protein E2 <=> [Lipoyl-carrier protein E2]-N6-octanoyl-L-lysine + AMP + Diphosphate (R12429, EC 6.3.1.20). Catalysed by lipoate---protein ligase: Py04_1377.

## Modules complete in this genome
- Adenine ribonucleotide biosynthesis, IMP => ADP,ATP (M00049)
- De novo pyrimidine biosynthesis, glutamine (+ PRPP) => UMP (M00051)
- Pyrimidine ribonucleotide biosynthesis, UMP => UDP/UTP,CDP/CTP (M00052)
- Molybdenum cofactor biosynthesis, GTP => molybdenum cofactor (M00880)
- Coenzyme A biosynthesis, archaea, 2-oxoisovalerate => 4-phosphopantoate => CoA (M00914)
- Pyridoxal phosphate biosynthesis, R5P + glyceraldehyde-3P + glutamine => pyridoxal-P (M00916)
